One subsystem of Lactobacillus kitasatonis DSM 16761 = JCM 1039 (Tjmoutinho/Lactobacillus), a genome-scale metabolic model of Lactobacillus kitasatonis DSM 16761 = JCM 1039: 3 reactions and 2 genes.
The model file names no subsystems; reactions are grouped by the subsystem or pathway that their identifiers have in BiGG, VMH, KEGG or MetaCyc, so a group may be only a fragment of its pathway.

1. trans-3-Chloro-2-propene-1-ol:NAD+ oxidoreductase, EC 1.1.1.1
   NAD + trans-3-Chloro-2-propene-1-ol <=> NADH + H+ + 3-Chloroallyl aldehyde  (cytosol)
   Genes: 1423767_._3_._peg_._214

2. cis-3-Chloro-2-propene-1-ol:NAD+ oxidoreductase, EC 1.1.1.1
   NAD + cis-3-Chloro-2-propene-1-ol <=> NADH + H+ + cis-3-Chloroallyl aldehyde  (cytosol)
   Genes: 1423767_._3_._peg_._214

3. dichloromethane chloride-lyase (adding H2O; chloride-hydrolysing; formaldehyde-forming), EC 4.5.1.3
   H2O + Dichloromethane <=> Formaldehyde + 2 H+ + 2 Cl-  (cytosol)
   Genes: 1423767_._3_._peg_._420

Subsystem: Chloroalkane and chloroalkene degradation